One subsystem of C_beijerinckii_791 (DriesClose/Validation-PaRMMoSaHN), a genome-scale metabolic model of an organism or community that the file does not name: 4 reactions and 2 genes.

1. 10-Formyltetrahydrofolate:L-glutamate ligase (ADP-forming), EC 6.3.2.12
   ATP + L-Glutamate + 10-Formyltetrahydrofolate => Phosphate + H+ + ADP + 10-Formyl-THF-L-glutamate  (cytosol)
   Genes: HFBJIN_09220
   MetaNetX MNXR107108

2. 2-amino-4-hydroxy-6-hydroxymethyl-7,8-dihydropteridine:4-aminobenzoate 2-amino-4-hydroxydihydropteridine-6-methenyltransferase, EC 2.5.1.15
   ABEE + 6-hydroxymethyl dihydropterin => H2O + Dihydropteroate  (cytosol)
   Genes: HFBJIN_01225
   MetaNetX MNXR107926

3. 7,8-dihydropteroate:L-glutamate ligase (ADP-forming), EC 6.3.2.12
   ATP + L-Glutamate + Dihydropteroate => Phosphate + H+ + ADP + Dihydrofolate  (cytosol)
   Genes: HFBJIN_09220
   MetaNetX MNXR97403

4. 2-amino-4-hydroxy-6-hydroxymethyl-7,8-dihydropteridine-diphosphate:4-aminobenzoate 2-amino-4-hydroxydihydropteridine-6-methenyltransferase, EC 2.5.1.15
   ABEE + 2-Amino-4-hydroxy-6-hydroxymethyl-7-8-dihydropteridinediphosphate => PPi + H+ + Dihydropteroate  (cytosol)
   Genes: HFBJIN_01225
   MetaNetX MNXR97439

Genes: HFBJIN_09220, HFBJIN_01225

Subsystem: tetrahydrofolate biosynthesis II